Butirosin and neomycin biosynthesis in Nocardia nova
Subsystem of 37330.24 (emmamglass/ProbioticsAndWomensHealth), a genome-scale metabolic model of Nocardia nova. It holds 4 reactions and 4 genes.
The model file names no subsystems; reactions are grouped by the subsystem or pathway that their identifiers have in BiGG, VMH, KEGG or MetaCyc, so a group may be only a fragment of its pathway.
The model names genes by KEGG entries, such as srn:A4G23_05119. These are probably homologs, not this organism's own genes.

1. 2'''-N-acetyl-6'''-deamino-6'''-hydroxyneomycin C acetylhydrolase (rxn15855_c), EC 3.5.1.-, 3.5.1.113
   2'''-N-Acetyl-6'''-deamino-6'''-hydroxyneomycin C + H2O ⇌ 6'''-Deamino-6'''-hydroxyneomycin C + Acetate  (cytosol)
   Genes: srn:A4G23_05119

2. 2'-N-acetylparomamine acetylhydrolase (rxn15849_c), EC 3.5.1.-, 3.5.1.112
   2'-N-Acetylparomamine + H2O ⇌ Paromamine + Acetate  (cytosol)
   Genes: srn:A4G23_05119

3. FMNH2:NAD+ oxidoreductase (rxn03974_c), EC 1.5.1.-, 1.5.1.29, 1.5.1.39
   NAD + FMNH2 ⇌ NADH + FMN + H+  (cytosol)
   Genes: lde:LDBND_1905

4. FMN reductase (rxn13939_c), EC 1.5.1.-, 1.5.1.29, 1.5.1.38
   NADPH + FMN + H+ ⇌ NADP + FMNH2  (cytosol)
   Genes: nno:NONO_c44750 or masw:AM586_03220

Genes: lde:LDBND_1905, nno:NONO_c44750, masw:AM586_03220, srn:A4G23_05119